SRR9275458.asm1 (Gibbons-Lab/2021_microbiome_course_data): Folate Metabolism
Organism: an organism or community that the file does not name
13 reactions and 11 genes.
The model file names no subsystems; reactions are grouped by the subsystem or pathway that their identifiers have in BiGG, VMH, KEGG or MetaCyc, so a group may be only a fragment of its pathway.

reaction | equation | compartment | EC | gene rule | PMID
Folate reductase | Folate + NADPH + H+ -> 7,8-Dihydrofolate + NADP+ | cytosol | 1.5.1.3 | k141_10_2 | -
Formate-tetrahydrofolate ligase | ATP + Formate + 5,6,7,8-Tetrahydrofolate -> 10-Formyltetrahydrofolate + ADP + Phosphate | cytosol | 6.3.4.3 | k141_23_185 or k141_26_205 | -
Methenyltetrahydrofolate cyclohydrolase | H2O + 5,10-Methenyltetrahydrofolate <-> 10-Formyltetrahydrofolate + H+ | cytosol | 1.5.1.15, 3.5.4.9 | k141_23_185 or k141_26_205 | -
Glycine Cleavage System | Glycine + NAD+ + 5,6,7,8-Tetrahydrofolate -> CO2 + 5,10-Methylenetetrahydrofolate + NADH + Ammonium | cytosol | 1.4.4.2, 1.8.1.4, 2.1.2.10 | k141_9_16 or (k141_13_114 and k141_9_16) | -
Methylenetetrahydrofolate dehydrogenase (NADP) | 5,10-Methylenetetrahydrofolate + NADP+ <-> 5,10-Methenyltetrahydrofolate + NADPH | cytosol | 1.5.1.5 | k141_23_185 or k141_26_205 | -
Methenyltetrahydrofolate cyclohydrolase | H2O + 5,10-Methenyltetrahydrofolate -> 10-Formyltetrahydrofolate + H+ | cytosol | 1.5.1.15, 3.5.4.9 | k141_26_205 | -
Tetrahydrofolate aminomethyltransferase | H2O + 5,10-Methenyltetrahydrofolate -> 5-Formyltetrahydrofolate + H+ | cytosol | 2.1.2.10 | k141_13_60 | -
5 formethyltetrahydrofolate cyclo ligase | 5-Formyltetrahydrofolate + ATP -> ADP + 5,10-Methenyltetrahydrofolate + Phosphate | cytosol | 6.3.3.2 | k141_10_99 | -
Methylenetetrahydrofolate dehydrogenase  NAD | 5,10-Methylenetetrahydrofolate + NAD+ -> 5,10-Methenyltetrahydrofolate + NADH | cytosol | 1.5.1.15 | k141_26_205 | -
5,10-methylenetetrahydrofolate reductase (NADH) | 2 H+ + 5,10-Methylenetetrahydrofolate + NADH -> 5-Methyltetrahydrofolate + NAD+ | cytosol | 1.5.1.20 | k141_26_56 | -
5 10 methylenetetrahydrofolatereductase  NADPH | 2 H+ + 5,10-Methylenetetrahydrofolate + NADPH -> 5-Methyltetrahydrofolate + NADP+ | cytosol | 1.5.1.20 | k141_26_56 | -
2-amino-4-hydroxy-6-hydroxymethyldihydropteridine diphosphokinase | 2 Amino 4 hydroxy 6 hydroxymethyl 7 8 dihydropteridine + ATP -> 2 Amino 4 hydroxy 6 hydroxymethyl 7 8 dihydropteridine diphosphate + AMP + H+ | cytosol | - | k141_15_283 or k141_15_285 | -
Dihydropteroate synthase | 2 Amino 4 hydroxy 6 hydroxymethyl 7 8 dihydropteridine diphosphate + 4-Aminobenzoate -> Dihydropteroate + Diphosphate | cytosol | 2.5.1.15 | k141_15_284 | -